AGORA2 Staphylococcus aureus subsp aureus IS 105: Pentose phosphate pathway
Organism: Staphylococcus aureus subsp aureus IS 105
20 reactions and 18 genes.

1. Deoxyribokinase (DRBK), EC 2.7.1.15
   ATP + 2-deoxy-D-ribose => 2-deoxy-D-ribose 5-phosphate(2-) + ADP + H+  (cytosol)
   Genes: IS105_RS11375

2. 2-Deoxy-D-ribose-5-phosphate acetaldehyde-lyase (DRPAr), EC 4.1.2.4
   2-deoxy-D-ribose 5-phosphate(2-) <=> Acetaldehyde + Glyceraldehyde 3-phosphate  (cytosol)
   Genes: IS105_RS06535 or IS105_RS10695

3. Transaldolase (TALA), EC 2.2.1.2
   Glyceraldehyde 3-phosphate + Sedoheptulose 7-phosphate <=> D-Erythrose 4-phosphate + D-Fructose 6-phosphate  (cytosol)
   Genes: 904781.3.1582_41.peg

4. Sedoheptulose 1,7-bisphosphate D-glyceraldehyde-3-phosphate-lyase (FBA3), EC 4.1.2.13
   Sedoheptulose 1,7-bisphosphate <=> Dihydroxyacetone phosphate + D-Erythrose 4-phosphate  (cytosol)
   Genes: IS105_RS05475

5. Transketolase (TKT2), EC 2.2.1.1
   D-Erythrose 4-phosphate + D-xylulose 5-phosphate(2-) <=> D-Fructose 6-phosphate + Glyceraldehyde 3-phosphate  (cytosol)
   Genes: 904781.3.2263_42.peg

6. Transketolase (TKT1), EC 2.2.1.1
   alpha-D-Ribose 5-phosphate + D-xylulose 5-phosphate(2-) <=> Glyceraldehyde 3-phosphate + Sedoheptulose 7-phosphate  (cytosol)
   Genes: 904781.3.2263_42.peg

7. ATPSedoheptulose 7-phosphate 1-phosphotransferase (PFK_3), EC 2.7.1.11
   ATP + Sedoheptulose 7-phosphate => ADP + H+ + Sedoheptulose 1,7-bisphosphate  (cytosol)
   Genes: IS105_RS06380

8. 2-Deoxy-D-Ribose 1-Phosphate 1, 5-Phosphomutase Ec:5.4.2.7 (r0570)
   2-Deoxy-D-ribose 1-phosphate <=> 2-deoxy-D-ribose 5-phosphate(2-)  (cytosol)
   Genes: IS105_RS06540

9. glucose 6-phosphate dehydrogenase (G6PDH2)
   D-Glucose 6-phosphate + NADP+ => 6-phospho-D-glucono-1,5-lactone + H+ + NADPH  (cytosol)
   Genes: IS105_RS12320

10. 6-Phosphogluconolactonase (PGL), EC 3.1.1.31
   6-phospho-D-glucono-1,5-lactone + H2O => 6-Phospho-D-gluconate + H+  (cytosol)
   Genes: 904781.3.1683_32.peg

11. Phosphogluconate Dehydrogenase (GND), EC 1.1.1.351, 1.1.1.44
   6-Phospho-D-gluconate + NADP+ => CO2 + NADPH + D-ribulose 5-phosphate(2-)  (cytosol)
   Genes: 904781.3.1628_18.peg

12. Ribulose 5-Phosphate 3-Epimerase (RPE), EC 5.1.3.1
   D-ribulose 5-phosphate(2-) <=> D-xylulose 5-phosphate(2-)  (cytosol)
   Genes: IS105_RS13360

13. Ribose-5-Phosphate Isomerase (RPI), EC 5.3.1.6
   alpha-D-Ribose 5-phosphate <=> D-ribulose 5-phosphate(2-)  (cytosol)
   Genes: 904781.3.931_39.peg

14. gluconokinase (GNK), EC 2.7.1.12
   ATP + D-gluconate => 6-Phospho-D-gluconate + ADP + H+  (cytosol)
   Genes: IS105_RS12180

15. Phosphopentomutase (PPM), EC 5.4.2.-, 5.4.2.2, 5.4.2.7
   alpha-D-Ribose 1-phosphate <=> alpha-D-Ribose 5-phosphate  (cytosol)
   Genes: IS105_RS06540

16. Phosphoribosylpyrophosphate Synthetase (PRPPS), EC 2.7.6.1
   ATP + alpha-D-Ribose 5-phosphate <=> AMP + H+ + 5-Phospho-alpha-D-ribose 1-diphosphate  (cytosol)
   Genes: IS105_RS14960

17. Ribokinase (RBK), EC 2.7.1.15
   ATP + D-ribose => ADP + H+ + alpha-D-Ribose 5-phosphate  (cytosol)
   Genes: IS105_RS11375

18. D-Ribulokinase (RBK_D), EC 2.7.1.47
   ATP + D-ribulose => ADP + H+ + D-ribulose 5-phosphate(2-)  (cytosol)
   Genes: IS105_RS05325

19. L-ribulokinase (L-ribulose) (RBK_L1), EC 2.7.1.16
   ATP + L-Ribulose => ADP + H+ + L-Ribulose 5-phosphate  (cytosol)
   Genes: IS105_RS05325

20. Xylitol Dehydrogenase (D-Xyulose-Forming) (XYLTD_Dr), EC 1.1.1.9
   NAD+ + xylitol <=> H+ + NADH + D-xylulose  (cytosol)
   Genes: IS105_RS11305 or IS105_RS11285